One subsystem of SRR9206125.asm1 (Gibbons-Lab/2021_microbiome_course_data), a genome-scale metabolic model of an organism or community that the file does not name: 11 reactions and 3 genes.
The model file names no subsystems; reactions are grouped by the subsystem or pathway that their identifiers have in BiGG, VMH, KEGG or MetaCyc, so a group may be only a fragment of its pathway.

reaction | equation | compartment | EC | gene rule | PMID
TNT nitroreductase 4 Hydroxylamino 2 6 dinitrotoluene | H+ + 2 NADPH + 2 4 6 Trinitrotoluene → 4 Hydroxylamino 2 6 dinitrotoluene + H2O + 2 NADP+ | cytosol | - | k141_14_152 | -
2 4 6 dinitrotoluene meisenheimer dihydrideTNT derived hydroxylamines condensation | 4 Hydroxylamino 2 6 dinitrotoluene + 2 4 6 trinitrotoluene Meisenheimer dihydride complex → N N bis 3 5 dinitrotolyl amine + H2O + Nitrite | cytosol | - | none (spontaneous) | -
N N bis 3 5 dinitrotolyl  amine extrusion pump | N N bis 3 5 dinitrotolyl amine [cytosol] + H+ [periplasm] → N N bis 3 5 dinitrotolyl amine [extracellular space] + H+ [cytosol] | several | - | k141_44_47 and k141_47_71 | -
TNT nitroreductase 4 Hydroxylamino 2 6 dinitrotoluene | H+ + 2 NADH + 2 4 6 Trinitrotoluene → 4 Hydroxylamino 2 6 dinitrotoluene + H2O + 2 NAD+ | cytosol | - | k141_14_152 | -
TNT nitroreductase 2 Hydroxylamino 4 6 dinitrotoluene | H+ + 2 NADPH + 2 4 6 Trinitrotoluene → 2 Hydroxylamino 4 6 dinitrotoluene + H2O + 2 NADP+ | cytosol | - | k141_14_152 | -
2 4 6 dinitrotoluene meisenheimer dihydrideTNT derived hydroxylamines condensation | 2 Hydroxylamino 4 6 dinitrotoluene + 2 4 6 trinitrotoluene Meisenheimer dihydride complex → N 2 methyl 3 5 dinitrophenyl 4 methyl 3 5 dinitroaniline + H2O + Nitrite | cytosol | - | none (spontaneous) | -
N  2 methyl 3 5 dinitrophenyl  4 methyl 3 5 dinitroaniline extrusion pump | N 2 methyl 3 5 dinitrophenyl 4 methyl 3 5 dinitroaniline [cytosol] + H+ [periplasm] → N 2 methyl 3 5 dinitrophenyl 4 methyl 3 5 dinitroaniline [extracellular space] + H+ [cytosol] | several | - | k141_44_47 and k141_47_71 | -
TNT nitroreductase 2 Hydroxylamino 4 6 dinitrotoluene | H+ + 2 NADH + 2 4 6 Trinitrotoluene → 2 Hydroxylamino 4 6 dinitrotoluene + H2O + 2 NAD+ | cytosol | - | k141_14_152 | -
TNT nitroreductase Meisenheimer monohydride complex forming | H+ + NADPH + 2 2 4 6 Trinitrotoluene → NADP+ + 2 2 4 6 Trinitrotoluene Meisenheimer monohydride complex | cytosol | - | - | -
TNT nitroreductase Meisenheimer dihydride complex forming | H+ + NADPH + 2 2 4 6 Trinitrotoluene Meisenheimer monohydride complex → NADP+ + 2 2 4 6 trinitrotoluene Meisenheimer dihydride complex | cytosol | - | - | -
2 4 6 trinitrotoluene extrusion pump | H+ [periplasm] + 2 4 6 Trinitrotoluene [cytosol] → H+ [cytosol] + 2 4 6 Trinitrotoluene [extracellular space] | several | - | k141_44_47 and k141_47_71 | -

Genes: k141_44_47, k141_47_71, k141_14_152

Subsystem: Xenobiotic tolerance